One subsystem of SR_LR_Cellulose (itsamit/BovineGut), a genome-scale metabolic model of an organism or community that the file does not name: 26 reactions and 27 genes.
The model file names no subsystems; reactions are grouped by the subsystem or pathway that their identifiers have in BiGG, VMH, KEGG or MetaCyc, so a group may be only a fragment of its pathway.

1. 5-Amino-2-oxopentanoate:2-oxoglutarate aminotransferase, EC 2.6.1.9
   2-Oxoglutarate + L-histidinol-phosphate <-> imidazole acetol-phosphate + L-Glutamate  (c0sr)
   Genes: (fig|6666666.1104745.peg.2516) and unknown gene

2. N-Formimino-L-glutamate formiminohydrolase, EC 3.5.3.8
   L-Glutamate + Formamide -> N-Formimino-L-glutamate + H2O  (c0sr)
   Genes: fig|6666666.1104745.peg.1618

3. 5-Formiminotetrahydrofolate:L-glutamate N-formiminotransferase, EC 2.1.2.5
   5-Formiminotetrahydrofolate + L-Glutamate <-> Tetrahydrofolate + N-Formimino-L-glutamate  (c0sr)
   Genes: fig|6666666.1104745.peg.2441

4. 1 5 phospho D ribosyl ATP diphosphate phospho alpha D ribosyl transferase, EC 2.4.2.17
   ATP + PRPP -> Phosphoribosyl-ATP + PPi + H+  (c0sr)
   Genes: unknown gene and (fig|6666666.1104745.peg.2520)

5. Phosphoribosyl-ATP pyrophosphohydrolase, EC 3.6.1.31
   H2O + Phosphoribosyl-ATP -> PPi + 2 H+ + Phosphoribosyl-AMP  (c0sr)
   Genes: (fig|6666666.1104745.peg.387) and (fig|6666666.1104745.peg.387)

6. 1-(5-phospho-D-ribosyl)-AMP 1,6-hydrolase, EC 3.5.4.19
   Phosphoribosyl-AMP + H2O <-> phosphoribosylformiminoaicar-phosphate  (c0sr)
   Genes: (fig|6666666.1104745.peg.387) and (fig|6666666.1104745.peg.387)

7. N 5 Phospho D ribosylformimino 5 amino 1 5 phospho D ribosyl 4 imidazolecarboxamide ketol isomerase, EC 5.3.1.16
   H+ + phosphoribosylformiminoaicar-phosphate <-> phosphoribulosylformimino-AICAR-phosphate  (c0sr)
   Genes: fig|6666666.1104745.peg.2513

8. Imidazole-glycerol-3-phosphate synthase, EC 2.4.2.-, 4.1.3.-, 4.3.2.10
   L-Glutamine + phosphoribulosylformimino-AICAR-phosphate -> D-erythro-imidazol-glycerol-phosphate + AICAR + L-Glutamate + 2 H+  (c0sr)
   Genes: unknown gene and (fig|6666666.1104745.peg.388)

9. D-erythro-1-(Imidazol-4-yl)glycerol 3-phosphate hydro-lyase, EC 4.2.1.19
   D-erythro-imidazol-glycerol-phosphate -> H2O + imidazole acetol-phosphate  (c0sr)
   Genes: fig|6666666.1104745.peg.2515 or fig|6666666.1104745.peg.1330

10. L-Histidinol-phosphate phosphohydrolase, EC 3.1.3.15
   H2O + L-histidinol-phosphate -> L-Histidinol + Phosphate  (c0sr)
   Genes: fig|6666666.1104745.peg.2588 or fig|6666666.1104745.peg.127

11. L-Histidinol:NAD+ oxidoreductase, EC 1.1.1.23
   NAD + L-Histidinol <-> L-Histidinal + NADH + H+  (c0sr)
   Genes: fig|6666666.1104745.peg.2517 or fig|6666666.1104745.peg.2517

12. L-Histidinal:NAD+ oxidoreductase, EC 1.1.1.23
   H2O + NAD + L-Histidinal -> L-Histidine + NADH + 2 H+  (c0sr)
   Genes: fig|6666666.1104745.peg.2517 or fig|6666666.1104745.peg.2517

13. N-Formyl-L-aspartate amidohydrolase, EC 3.5.1.15, 3.5.1.8
   N-Formyl-L-aspartate + H2O <-> L-Aspartate + Formate  (c0sr)
   Genes: fig|6666666.1104745.peg.2776 or fig|6666666.1104745.peg.2492 or fig|6666666.1104745.peg.328

14. 5-Amino-2-oxopentanoate:2-oxoglutarate aminotransferase, EC 2.6.1.9
   L-histidinol-phosphate + 2-Oxoglutarate <-> imidazole acetol-phosphate + L-Glutamate  (c0lr)
   Genes: (fig|6666666.1104740.peg.2019) and unknown gene

15. N-Formimino-L-glutamate formiminohydrolase, EC 3.5.3.8
   Formamide + L-Glutamate -> N-Formimino-L-glutamate + H2O  (c0lr)
   Genes: fig|6666666.1104740.peg.1016

16. 5-Formiminotetrahydrofolate:L-glutamate N-formiminotransferase, EC 2.1.2.5
   5-Formiminotetrahydrofolate + L-Glutamate <-> Tetrahydrofolate + N-Formimino-L-glutamate  (c0lr)
   Genes: fig|6666666.1104740.peg.896

17. 1 5 phospho D ribosyl ATP diphosphate phospho alpha D ribosyl transferase, EC 2.4.2.17
   ATP + PRPP -> Phosphoribosyl-ATP + PPi + H+  (c0lr)
   Genes: (fig|6666666.1104740.peg.2010) and unknown gene

18. Phosphoribosyl-ATP pyrophosphohydrolase, EC 3.6.1.31
   H2O + Phosphoribosyl-ATP -> PPi + 2 H+ + Phosphoribosyl-AMP  (c0lr)
   Genes: (fig|6666666.1104740.peg.2017) and (fig|6666666.1104740.peg.2018)

19. 1-(5-phospho-D-ribosyl)-AMP 1,6-hydrolase, EC 3.5.4.19
   Phosphoribosyl-AMP + H2O <-> phosphoribosylformiminoaicar-phosphate  (c0lr)
   Genes: (fig|6666666.1104740.peg.2017) and (fig|6666666.1104740.peg.2018)

20. N 5 Phospho D ribosylformimino 5 amino 1 5 phospho D ribosyl 4 imidazolecarboxamide ketol isomerase, EC 5.3.1.16
   H+ + phosphoribosylformiminoaicar-phosphate <-> phosphoribulosylformimino-AICAR-phosphate  (c0lr)
   Genes: fig|6666666.1104740.peg.2015

21. Imidazole-glycerol-3-phosphate synthase, EC 2.4.2.-, 4.1.3.-, 4.3.2.10
   L-Glutamine + phosphoribulosylformimino-AICAR-phosphate -> D-erythro-imidazol-glycerol-phosphate + AICAR + L-Glutamate + 2 H+  (c0lr)
   Genes: unknown gene and (fig|6666666.1104740.peg.2016)

22. D-erythro-1-(Imidazol-4-yl)glycerol 3-phosphate hydro-lyase, EC 4.2.1.19
   D-erythro-imidazol-glycerol-phosphate -> H2O + imidazole acetol-phosphate  (c0lr)
   Genes: fig|6666666.1104740.peg.2013

23. L-Histidinol-phosphate phosphohydrolase, EC 3.1.3.15
   H2O + L-histidinol-phosphate -> L-Histidinol + Phosphate  (c0lr)
   Genes: fig|6666666.1104740.peg.2008

24. L-Histidinol:NAD+ oxidoreductase, EC 1.1.1.23
   NAD + L-Histidinol <-> L-Histidinal + NADH + H+  (c0lr)
   Genes: fig|6666666.1104740.peg.2012 or fig|6666666.1104740.peg.2012

25. L-Histidinal:NAD+ oxidoreductase, EC 1.1.1.23
   H2O + NAD + L-Histidinal -> L-Histidine + NADH + 2 H+  (c0lr)
   Genes: fig|6666666.1104740.peg.2012 or fig|6666666.1104740.peg.2012

26. N-Formyl-L-aspartate amidohydrolase, EC 3.5.1.15, 3.5.1.8
   N-Formyl-L-aspartate + H2O <-> L-Aspartate + Formate  (c0lr)
   Genes: fig|6666666.1104740.peg.1565

Genes: fig|6666666.1104745.peg.2516, fig|6666666.1104745.peg.2520, fig|6666666.1104745.peg.2588, fig|6666666.1104745.peg.127, fig|6666666.1104745.peg.2517, fig|6666666.1104745.peg.387, fig|6666666.1104745.peg.2513, fig|6666666.1104745.peg.2776, fig|6666666.1104745.peg.2492, fig|6666666.1104745.peg.328, fig|6666666.1104745.peg.388, fig|6666666.1104745.peg.1618, fig|6666666.1104745.peg.2515, fig|6666666.1104745.peg.1330, fig|6666666.1104745.peg.2441, fig|6666666.1104740.peg.2019, fig|6666666.1104740.peg.2010, fig|6666666.1104740.peg.2008, fig|6666666.1104740.peg.2012, fig|6666666.1104740.peg.2017, fig|6666666.1104740.peg.2018, fig|6666666.1104740.peg.2015, fig|6666666.1104740.peg.1565, fig|6666666.1104740.peg.2016, fig|6666666.1104740.peg.1016, fig|6666666.1104740.peg.2013, fig|6666666.1104740.peg.896

Subsystem: Histidine metabolism